One subsystem of Path2Models BMID000000142028, a genome-scale metabolic model of Escherichia coli O157:H7 (strain TW14359 / EHEC): 2 reactions and 4 genes.
The model assigns no subsystems; reactions are grouped by the KEGG pathway of their KEGG reaction, so a group may be only a fragment of its pathway. Arrows are two-way because the pipeline did not curate directions.

1. R05506, EC 2.3.1.-, 2.3.1.16
   CoA + 3-oxo-3-phenylpropionyl-CoA <=> acetyl-CoA(4-) + benzoyl-CoA  (intracellular)
   Genes: ECSP_3216 or ECSP_4898

2. R05440, EC 1.14.12.-
   H(+) + NADH(2-) + ethylbenzene + dioxygen <=> cis-1,2-dihydro-3-ethylcatechol + NAD(+)  (intracellular)
   Genes: ECSP_3484 or ECSP_3486

Genes: ECSP_3216, ECSP_4898, ECSP_3484, ECSP_3486

Subsystem: Ethylbenzene degradation